consensus_com (YunliEricHsieh/IMIC): Reactions with no subsystem (part 97 of 167)
Organism: an organism or community that the file does not name
47517 reactions and 12005 genes.

- MNXM3 + MNXM331 + MNXM732162 => MNXM1 + MNXM40333 + MNXM9 + MNXM741611 in the cytosol_1. MNXR146662_c1, encoded by HLX43_04950.
- MNXM3 + MNXM331 + MNXM732162 => MNXM1 + MNXM40333 + MNXM9 + MNXM741612 in the cytosol_1. MNXR146663_c1, encoded by HLX43_04765.
- MNXM984 => H2O + MNXM920 in the cytosol_1. MNXR100552_c1, encoded by HLX43_05230.
- H2O + MNXM759 => MNXM9 + MNXM1802 in the cytosol_1. MNXR95024_c1, encoded by HLX51_03700 and HLX51_03705 and HLX51_03690 and HLX51_03695 or HLX51_03680 and HLX51_09435 and HLX51_03685.
- H2O + MNXM1561 => MNXM1 + MNXM9 + MNXM1189 in the cytosol_1. MNXR100099_c1, no gene assigned.
- MNXM3 + MNXM962 => MNXM1 + MNXM40333 + MNXM960 in the cytosol_1. MNXR100611_c1, encoded by HLX43_02530 or HLX43_14550.
- MNXM3 + MNXM728662 => MNXM1 + MNXM728294 + MNXM727068 in the cytosol_1. MNXR145237_c1, encoded by HLX43_07635.
- MNXM421 + MNXM727068 => MNXM11 + MNXM722728 in the cytosol_1. MNXR151976_c1, spontaneous (no gene).
- H2O + MNXM3 => MNXM1 + MNXM40333 + MNXM9 in the cytosol_1. MNXR153054_c1, encoded by HLX43_11790.
- H2O + MNXM3 => MNXM1 + MNXM11 + MNXM728294 in the cytosol_1. MNXR145807_c1, encoded by HLX43_00215.
- 2 H2O + MNXM3 + MNXM722719 => MNXM1 + MNXM40333 + MNXM741173 + MNXM9 in the cytosol_1. MNXR138674_c1, encoded by HLX43_03345.
- MNXM3 + MNXM731056 => MNXM1 + MNXM40333 + MNXM1103932 in the cytosol_1. MNXR145947_c1, encoded by HLX43_10935 or HLX43_10940 or HLX43_12785 or (HLX43_10935 and HLX43_10940).
- MNXM3 + MNXM727604 => MNXM40333 + MNXM1108073 in the cytosol_1. MNXR191159_c1, encoded by HLX43_12750 or HLX43_14175.
- MNXM3 + MNXM738283 => MNXM40333 + MNXM733934 in the cytosol_1. MNXR146087_c1, encoded by HLX43_06225 or HLX43_08705 or HLX43_08720.
- MNXM3 + MNXM734864 => MNXM1 + MNXM40333 + MNXM735771 in the cytosol_1. MNXR103050_c1, encoded by HLX43_05915.
- MNXM3 + MNXM419 => MNXM1 + MNXM40333 + MNXM454 in the cytosol_1. MNXR103362_c1, encoded by HLX43_06210 or HLX43_08630.
- H2O + MNXM454 => MNXM9 + MNXM419 in the cytosol_1. MNXR102440_c1, encoded by HLX43_09565.
- MNXM3 + MNXM735691 => MNXM1 + MNXM40333 + MNXM901 in the cytosol_1. MNXR146241_c1, encoded by HLX43_00335 or HLX43_05425.
- MNXM3 + MNXM731755 => MNXM1 + MNXM40333 + MNXM1104186 in the cytosol_1. MNXR166070_c1, encoded by HLX43_04685 and HLX43_09540.
- MNXM3 + MNXM741334 => H2O + MNXM286 + MNXM729076 in the cytosol_1. MNXR146338_c1, encoded by HLX43_11770.
- MNXM286 + MNXM1104207 => MNXM1 + MNXM735047 + MNXM1103302 in the cytosol_1. MNXR190882_c1, encoded by HLX43_10535.
- 2 MNXM735047 => MNXM286 + MNXM432 in the cytosol_1. MNXR95454_c1_r, encoded by HLX43_08090.
- MNXM286 + MNXM1103104 => MNXM1 + MNXM735047 + MNXM1104823 in the cytosol_1. MNXR190884_c1, encoded by HLX43_00700 or HLX43_11730.
- H2O + MNXM286 => MNXM1 + MNXM9 + MNXM735047 in the cytosol_1. MNXR102042_c1, no gene assigned.
- H2O + MNXM432 => MNXM9 + MNXM625 in the cytosol_1. MNXR102036_c1, encoded by HLX43_08630.
- MNXM3 + MNXM727502 => H2O + MNXM286 + MNXM727218 in the cytosol_1. MNXR104071_c1, encoded by HLX43_01495 or HLX43_02770 or HLX43_05605.
- MNXM3 + MNXM602 => MNXM1 + MNXM40333 + MNXM1265 in the cytosol_1. MNXR104379_c1, encoded by HLX43_00620 or HLX43_04850 or HLX43_09735.
- MNXM3 + MNXM735704 => MNXM40333 + MNXM729018 in the cytosol_1. MNXR146894_c1, no gene assigned.
- H2O + MNXM729018 => MNXM1 + MNXM9 + MNXM735704 in the cytosol_1. MNXR147611_c1, encoded by HLX43_03100.
- MNXM704 + MNXM729018 => MNXM1 + MNXM266 + MNXM735704 in the cytosol_1. MNXR147616_c1, encoded by HLX43_10535.
- H2O + MNXM266 => MNXM9 + MNXM704 in the cytosol_1. MNXR102033_c1, encoded by HLX43_08630.
- MNXM3 + MNXM90 => MNXM1 + MNXM40333 + MNXM229 in the cytosol_1. MNXR96702_c1, encoded by HLX43_00250.
- MNXM3 + MNXM1104453 => MNXM1 + MNXM11 + MNXM728134 in the cytosol_1. MNXR153057_c1, encoded by HLX43_14195.
- H2O + MNXM728134 => 2 MNXM1 + MNXM11 + MNXM729422 in the cytosol_1. MNXR146121_c1, encoded by HLX51_08565.
- H2O + MNXM729422 => MNXM1397 in the cytosol_1. MNXR146119_c1, encoded by HLX51_00250.
- MNXM1397 => MNXM1408 in the cytosol_1. MNXR103169_c1, encoded by HLX43_04685 or (HLX43_04665 and HLX43_04685) or (HLX43_04680 and HLX43_04685) or (HLX43_04665 and HLX43_04680 and HLX43_04685).
- MNXM1408 => MNXM1397 in the cytosol_1. MNXR103169_c1_r, encoded by HLX43_03345.
- MNXM1397 => H2O + MNXM729422 in the cytosol_1. MNXR146119_c1_r, encoded by HLX51_00250.
- MNXM3 + MNXM727819 => MNXM1 + MNXM40333 + MNXM738644 in the cytosol_1. MNXR151801_c1, encoded by HLX43_04200.
- MNXM3 + MNXM731177 => MNXM1 + MNXM40333 + MNXM732594 in the cytosol_1. MNXR151239_c1, encoded by HLX43_00435 or HLX43_00890 or HLX43_03495 or HLX43_06905 or HLX43_07320.
- MNXM3 + MNXM727034 => MNXM1 + MNXM40333 + MNXM373 in the cytosol_1. MNXR95885_c1, encoded by HLX43_14015.
- MNXM3 + MNXM1107945 => MNXM1 + MNXM40333 + MNXM1103932 in the cytosol_1. MNXR145948_c1, encoded by HLX43_03105.
- MNXM3 + MNXM1101253 => MNXM1 + MNXM40333 + MNXM731750 in the cytosol_1. MNXR153525_c1, encoded by HLX43_04870.
- MNXM3 + MNXM1627 => MNXM1 + MNXM40333 + MNXM90136 in the cytosol_1. MNXR97213_c1, no gene assigned.
- MNXM3 + MNXM3059 => MNXM1 + MNXM40333 + MNXM730898 in the cytosol_1. MNXR95866_c1, encoded by HLX43_00435 or HLX43_00890 or HLX43_03495 or HLX43_07320.
- MNXM3 + MNXM1103323 => MNXM1 + MNXM40333 + MNXM1103360 in the cytosol_1. MNXR190609_c1, encoded by HLX43_02250 or HLX43_13220.
- MNXM3 + MNXM2282 => MNXM1 + MNXM11 + MNXM1103323 in the cytosol_1. MNXR188836_c1, encoded by HLX43_00620 or HLX43_04845 or HLX43_04850 or HLX43_09735.
- MNXM3 + MNXM734512 => MNXM40333 + MNXM6057 in the cytosol_1. MNXR149349_c1, encoded by HLX43_04915 or HLX43_04920.
- MNXM3 + MNXM738571 => MNXM40333 + MNXM1107828 in the cytosol_1. MNXR147576_c1, encoded by HLX43_11055.
- MNXM3 + MNXM739527 + MNXM90751 => MNXM1 + MNXM11 + MNXM728294 + MNXM741231 in the cytosol_1. MNXR153020_c1, encoded by HLX43_10925.
- MNXM3 + MNXM728337 + MNXM90879 => MNXM1 + MNXM11 + MNXM728294 + MNXM741226 in the cytosol_1. MNXR145295_c1, encoded by HLX43_08975 and HLX43_13190.
- MNXM3 + MNXM93335 => MNXM40333 + MNXM93334 in the cytosol_1. MNXR135312_c1, encoded by HLX43_12730 and HLX43_12740.
- MNXM3 + MNXM60 + MNXM96075 => MNXM1 + MNXM40333 + MNXM9 + MNXM738259 in the cytosol_1. MNXR153113_c1, encoded by HLX43_05160 and HLX43_16055.
- MNXM83 + MNXM7287 => 3 MNXM1 + MNXM11 + MNXM731628 in the cytosol_1. MNXR112252_c1, encoded by HLX43_12095.
- MNXM83 + MNXM731628 => MNXM1 + MNXM11 + MNXM1137674 in the cytosol_1. MNXR110952_c1, encoded by HLX43_12095.
- MNXM1137674 + MNXM7630 => MNXM5258 + MNXM739669 in the cytosol_1. MNXR144688_c1_r, encoded by HLX51_00250.
- MNXM5258 + MNXM739669 => MNXM1137674 + MNXM7630 in the cytosol_1. MNXR144688_c1, encoded by HLX51_13980.
- MNXM83 + MNXM7288 => MNXM1 + MNXM11 + MNXM7287 in the cytosol_1. MNXR112251_c1, encoded by HLX43_12095.
- MNXM83 + MNXM7285 => MNXM1 + MNXM11 + MNXM7288 in the cytosol_1. MNXR112250_c1, encoded by HLX43_00435 or HLX43_00890 or HLX43_03495 or HLX43_06905 or HLX43_07320.
- MNXM83 + MNXM7286 => MNXM1 + MNXM11 + MNXM7285 in the cytosol_1. MNXR112249_c1, encoded by HLX43_12095.
- MNXM1103344 + MNXM83 => MNXM1 + MNXM11 + MNXM728266 in the cytosol_1. MNXR153608_c1, encoded by HLX51_09125 and HLX51_06800 and HLX51_02775.
- 2 MNXM728266 => MNXM1 + MNXM11 + MNXM731557 in the cytosol_1. MNXR146009_c1, encoded by HLX51_08910 and HLX51_10945.
- MNXM731557 => MNXM1 + MNXM11 + MNXM557 in the cytosol_1. MNXR148606_c1, encoded by HLX51_13695 and HLX51_08340 and HLX51_10090.
- MNXM731557 => MNXM1 + MNXM11 + MNXM729043 in the cytosol_1. MNXR149849_c1, encoded by HLX51_13980.
- MNXM83 + MNXM728266 => MNXM1 + MNXM11 + MNXM732668 in the cytosol_1. MNXR145011_c1, encoded by HLX51_00250.
- MNXM83 + MNXM732668 => MNXM1 + MNXM11 + MNXM726465 in the cytosol_1. MNXR146117_c1, encoded by HLX51_13405 and HLX51_04885.
- MNXM83 + MNXM726465 => MNXM1 + MNXM11 + MNXM731634 in the cytosol_1. MNXR145197_c1, encoded by HLX51_05235.
- MNXM83 + MNXM811 => MNXM1 + MNXM11 + MNXM741170 in the cytosol_1. MNXR110950_c1, encoded by HLX51_10635 and HLX51_08415 and HLX51_03375 and HLX51_03980 and HLX51_08350 and HLX51_09190 and HLX51_04415 and HLX51_11220.
- 7 MNXM83 + MNXM100 => 7 MNXM1 + 7 MNXM11 + MNXM741170 in the cytosol_1. MNXR112685_c1, encoded by HLX51_11565.
- 7 MNXM83 + MNXM868 => 7 MNXM1 + 7 MNXM11 + MNXM731627 in the cytosol_1. MNXR112681_c1, encoded by HLX51_14135.
- MNXM83 + MNXM100 => MNXM1 + MNXM11 + MNXM868 in the cytosol_1. MNXR112069_c1, encoded by HLX51_12185.
- H2O + MNXM728062 => MNXM1 + MNXM9 + MNXM2174 in the cytosol_1. MNXR145801_c1, no gene assigned.
- MNXM1108206 => MNXM729302 + MNXM737340 in the cytosol_1. MNXR96099_c1, no gene assigned.
- MNXM3 + MNXM1108206 + MNXM8234 => MNXM1 + MNXM40333 + MNXM9 + MNXM10505 in the cytosol_1. MNXR118081_c1, encoded by HLX51_04555.
- MNXM652 + MNXM820 => MNXM1 + MNXM738804 + MNXM25 in the cytosol_1. MNXR104383_c1, encoded by HLX43_00620 or HLX43_04850.
- MNXM652 + MNXM739517 => MNXM1 + MNXM26 + MNXM738804 in the cytosol_1. MNXR152926_c1, encoded by HLX43_03100.
- MNXM26 + MNXM3159 => MNXM1 + MNXM1104266 + MNXM733231 in the cytosol_1. MNXR173359_c1_r, encoded by HLX43_00370 or HLX43_01005 or HLX43_09685 or HLX43_12655.
- MNXM649 => MNXM23 + MNXM739946 in the cytosol_1. MNXR153444_c1, encoded by HLX43_10640.
- MNXM421 + MNXM728662 => H2O + MNXM722728 in the cytosol_1. MNXR140386_c1, encoded by HLX43_14060.
- MNXM337 => MNXM737312 in the cytosol_1. MNXR153200_c1, encoded by HLX43_15100.
- MNXM337 => MNXM799 in the cytosol_1. MNXR100784_c1, encoded by HLX43_12395.
- H2O + MNXM799 => MNXM23 + MNXM1107702 in the cytosol_1. MNXR191964_c1, encoded by HLX43_05105.
- MNXM799 => MNXM23 + MNXM730078 in the cytosol_1. MNXR146373_c1, encoded by HLX43_04695.
- H2O + MNXM799 => MNXM23 + MNXM1107703 in the cytosol_1. MNXR191965_c1, encoded by HLX51_08430.
- MNXM799 => MNXM337 in the cytosol_1. MNXR100784_c1_r, encoded by HLX43_06525.
- MNXM60 + MNXM73 => MNXM9 + MNXM46 in the cytosol_1. MNXR116110_c1, encoded by HLX43_03105.
- H2O + MNXM73 => MNXM275 in the cytosol_1. MNXR97932_c1_r, spontaneous (no gene).
- MNXM275 => H2O + MNXM73 in the cytosol_1. MNXR97932_c1, encoded by HLX43_09315 or HLX43_11335 or HLX43_11650 or (HLX43_11650 and HLX43_13890) or (HLX43_13890 and HLX43_13895) or (HLX43_06165 and HLX43_13890 and HLX43_13895).
- MNXM275 => MNXM727604 in the cytosol_1. MNXR102547_c1, encoded by HLX43_04490.
- MNXM727604 => MNXM275 in the cytosol_1. MNXR102547_c1_r, encoded by HLX43_04490.
- MNXM735438 + MNXM739527 => H2O + MNXM13 + MNXM2617 in the cytosol_1. MNXR106583_c1, no gene assigned.
- H2O + MNXM2617 => MNXM729302 + MNXM1312 in the cytosol_1. MNXR154640_c1, no gene assigned.
- H2O + MNXM1312 => MNXM192 + MNXM117 in the cytosol_1. MNXR100467_c1, encoded by HLX43_06980.
- MNXM3963 => H2O + MNXM1092518 in the cytosol_1. MNXR173260_c1, encoded by HLX43_06980.
- H2O + MNXM1092518 => MNXM1107753 in the cytosol_1. MNXR154367_c1_r, encoded by HLX43_12295.
- MNXM1107753 => MNXM162 in the cytosol_1. MNXR191572_c1, no gene assigned.
- MNXM162 => H2O + MNXM1092518 in the cytosol_1. MNXR191428_c1, no gene assigned.
- H2O + MNXM1092518 => MNXM162 in the cytosol_1. MNXR191428_c1_r, no gene assigned.
- MNXM162 => MNXM1107753 in the cytosol_1. MNXR191572_c1_r, no gene assigned.
- MNXM1107753 => MNXM3963 in the cytosol_1. MNXR173177_c1, encoded by HLX43_04915.
- MNXM3963 => MNXM1107753 in the cytosol_1. MNXR173177_c1_r, encoded by HLX43_04915.
- H2O + MNXM1092518 => MNXM3963 in the cytosol_1. MNXR173260_c1_r, encoded by HLX43_13760.
- H2O + MNXM729216 => MNXM1105999 + MNXM731834 in the cytosol_1. MNXR151353_c1, encoded by HLX43_07785 and HLX43_09775.
- H2O + MNXM216 => MNXM729302 + MNXM274 in the cytosol_1. MNXR101977_c1, encoded by HLX43_13700.
- H2O + MNXM3 + MNXM1104453 + MNXM274 => MNXM1 + MNXM11 + MNXM40333 + MNXM9 + MNXM1108016 in the cytosol_1. MNXR188489_c1, no gene assigned.
- MNXM1094289 + MNXM741334 + MNXM739517 => MNXM1 + MNXM26 + MNXM123 + MNXM726339 + MNXM729079 in the cytosol_1. MNXR152914_c1, encoded by HLX51_13755.
- MNXM1105983 + MNXM1102072 => 2 MNXM1 + MNXM39 + MNXM738804 + MNXM1104391 + MNXM1103313 + MNXM726638 in the cytosol_1. MNXR175676_c1, no gene assigned.
- MNXM1102072 + MNXM1903 => MNXM1 + MNXM1102167 + MNXM90440 in the cytosol_1. MNXR188982_c1, encoded by HLX51_14110.
- MNXM1102072 + MNXM728255 => MNXM1102167 + MNXM735059 in the cytosol_1. MNXR152853_c1, encoded by HLX51_08910 and HLX51_10945.
- MNXM4507 + MNXM66 => MNXM1103302 + MNXM5266 in the cytosol_1. MNXR188649_c1, encoded by HLX43_00485.
- H2O + MNXM5266 => MNXM1 + MNXM9 + MNXM162584 in the cytosol_1. MNXR135933_c1, no gene assigned.
- MNXM66 + MNXM736330 => MNXM1103302 + MNXM5272 in the cytosol_1. MNXR135938_c1, encoded by HLX43_00485.
- H2O + MNXM5272 => MNXM1 + MNXM9 + MNXM145672 in the cytosol_1. MNXR135934_c1, no gene assigned.
- MNXM66 + MNXM736327 => MNXM1103302 + MNXM5271 in the cytosol_1. MNXR135939_c1, encoded by HLX43_00485.
- H2O + MNXM5271 => MNXM1 + MNXM9 + MNXM145918 in the cytosol_1. MNXR135935_c1, no gene assigned.
- MNXM66 + MNXM734067 => MNXM1103302 + MNXM734046 in the cytosol_1. MNXR145989_c1, encoded by HLX43_00485.
- H2O + MNXM734046 => MNXM1 + MNXM9 + MNXM734043 in the cytosol_1. MNXR145981_c1, no gene assigned.
- MNXM66 + MNXM736318 => MNXM1103302 + MNXM739996 in the cytosol_1. MNXR145991_c1, encoded by HLX43_00485.
- H2O + MNXM739996 => MNXM1 + MNXM9 + MNXM739993 in the cytosol_1. MNXR145983_c1, no gene assigned.
- MNXM66 + MNXM736454 => MNXM1103302 + MNXM739999 in the cytosol_1. MNXR145993_c1, encoded by HLX43_00485.
- H2O + MNXM739999 => MNXM1 + MNXM9 + MNXM737494 in the cytosol_1. MNXR145985_c1, no gene assigned.
- MNXM66 + MNXM736321 => MNXM1103302 + MNXM5269 in the cytosol_1. MNXR135940_c1, encoded by HLX43_01305.
- H2O + MNXM5269 => MNXM1 + MNXM9 + MNXM162552 in the cytosol_1. MNXR135936_c1, encoded by HLX43_00485.
- MNXM66 + MNXM1755 => MNXM77 + MNXM1843 in the cytosol_1. MNXR137661_c1, encoded by HLX43_08330.
- MNXM66 + MNXM723089 => MNXM77 + MNXM13204 in the cytosol_1. MNXR144907_c1, encoded by HLX43_14030.
- MNXM66 + MNXM740100 => MNXM77 + MNXM376 in the cytosol_1. MNXR137892_c1, encoded by HLX43_08610.
- MNXM66 + MNXM726235 => MNXM1103432 + MNXM740696 in the cytosol_1. MNXR135825_c1, no gene assigned.
- H2O + MNXM734941 => MNXM1 + MNXM66 + MNXM218 in the cytosol_1. MNXR145115_c1, encoded by HLX51_08150.
- MNXM735438 + MNXM1107623 + MNXM218 => 6 MNXM1 + MNXM75 + MNXM1105927 + MNXM107 in the cytosol_1. MNXR159783_c1, encoded by HLX43_06325 or HLX43_09045.
- MNXM1094289 + MNXM727657 => MNXM1 + MNXM726339 + MNXM1094288 in the cytosol_1. MNXR151670_c1, encoded by HLX51_08565.
- MNXM727657 + MNXM2112 => MNXM1 + MNXM124865 + MNXM1105116 in the cytosol_1. MNXR173316_c1, encoded by HLX43_02320 or HLX43_02740 or HLX43_07670 or HLX43_11280.
- MNXM509 + MNXM731835 => MNXM23 + MNXM223 in the cytosol_1. MNXR101275_c1, encoded by HLX43_06085.
- MNXM509 + MNXM222 => MNXM223 + MNXM69 in the cytosol_1. MNXR100340_c1, encoded by HLX51_11025.
- MNXM252 + MNXM509 => MNXM223 + MNXM235 in the cytosol_1. MNXR97421_c1, encoded by HLX51_10730.
- MNXM418 + MNXM741486 => MNXM1 + MNXM26 + MNXM732923 in the cytosol_1. MNXR152862_c1, encoded by HLX43_02740 or HLX43_07670 or HLX43_11280.
- MNXM1334 + MNXM732923 => MNXM9 + MNXM731932 in the cytosol_1. MNXR102639_c1, encoded by HLX43_14275.
- MNXM418 + MNXM741486 => MNXM1 + MNXM26 + MNXM732924 in the cytosol_1. MNXR152863_c1, encoded by HLX43_00700 or HLX43_11730.
- H2O + MNXM3 + MNXM741486 => 2 MNXM1 + MNXM728294 + MNXM9 + MNXM1339 in the cytosol_1. MNXR146403_c1, encoded by HLX51_13980.
- H2O + MNXM397 => MNXM1 + MNXM11 + MNXM1107940 in the cytosol_1. MNXR192418_c1, encoded by HLX43_16150.
- H2O + MNXM1107940 => MNXM9 + MNXM730300 in the cytosol_1. MNXR151449_c1, encoded by HLX43_03020 or HLX43_05340.
- MNXM730300 => MNXM734590 + MNXM728662 in the cytosol_1. MNXR151400_c1, encoded by HLX43_08990 and HLX43_08995.
- 3 H2O + MNXM397 => 2 MNXM1 + 3 MNXM9 + MNXM730301 in the cytosol_1. MNXR151843_c1, encoded by HLX43_06680.
- MNXM730301 => MNXM734590 + MNXM728662 in the cytosol_1. MNXR151401_c1, encoded by HLX43_00615 or HLX43_11560 or HLX43_15610.
- MNXM4269 => MNXM1102965 in the cytosol_1. MNXR189060_c1_r, encoded by HLX43_03495 or HLX43_07320.
- MNXM734 => H2O + MNXM732866 in the cytosol_1. MNXR97358_c1, encoded by HLX43_06980.
- MNXM490899 + MNXM381 => MNXM683 + MNXM730665 in the cytosol_1. MNXR147201_c1, encoded by HLX43_00610 or HLX43_15615.
- MNXM683 + MNXM730665 => MNXM490899 + MNXM381 in the cytosol_1. MNXR147201_c1_r, encoded by HLX43_00610 or HLX43_15615.
- MNXM736417 + MNXM490899 => MNXM726277 in the cytosol_1. MNXR146810_c1, encoded by HLX51_06730.
- MNXM726277 => MNXM736417 + MNXM490899 in the cytosol_1. MNXR146810_c1_r, encoded by HLX51_00250.
- H2O + MNXM319 => MNXM23 + MNXM729302 + MNXM123 in the cytosol_1. MNXR96469_c1, encoded by HLX43_00615 or HLX43_15610.
- MNXM735438 + MNXM1107623 + MNXM7343 => MNXM1 + H2O + MNXM75 + MNXM1105927 + MNXM726339 in the cytosol_1. MNXR192424_c1, encoded by HLX43_13885.
- MNXM735438 + MNXM1107623 + MNXM730561 => MNXM1 + H2O + MNXM1105927 + MNXM726339 + MNXM1017 in the cytosol_1. MNXR192332_c1, encoded by HLX43_13885.
- MNXM735438 + MNXM1107623 + MNXM73204 => MNXM1 + H2O + MNXM1105927 + MNXM726339 + MNXM730614 in the cytosol_1. MNXR153536_c1, encoded by HLX43_13885.
- MNXM735438 + MNXM1107623 + MNXM1949 => MNXM1 + H2O + MNXM1105927 + MNXM726339 + MNXM69 in the cytosol_1. MNXR192426_c1, encoded by HLX43_13885.
- MNXM1107623 + MNXM1103718 => H2O + MNXM1105927 + MNXM360 in the cytosol_1. MNXR162603_c1, encoded by HLX43_11770.
- MNXM1103104 + MNXM360 => MNXM1 + MNXM1104823 + MNXM411 in the cytosol_1. MNXR190896_c1, encoded by HLX43_02145.
- MNXM1104207 + MNXM360 => MNXM1 + MNXM1103302 + MNXM411 in the cytosol_1. MNXR190894_c1, encoded by HLX43_10535.
- 2 H2O + MNXM360 => MNXM1 + MNXM11 + MNXM729302 + MNXM234 in the cytosol_1. MNXR110979_c1, encoded by HLX43_12040.
- H2O + MNXM360 => MNXM1 + MNXM9 + MNXM411 in the cytosol_1. MNXR102046_c1, no gene assigned.
- MNXM1107623 + MNXM1101474 => H2O + MNXM1105927 + MNXM452 in the cytosol_1. MNXR162604_c1, encoded by HLX43_11770.
- H2O + MNXM452 => MNXM1 + MNXM9 + MNXM572 in the cytosol_1. MNXR102047_c1, encoded by HLX43_10535.
- MNXM1103104 + MNXM452 => MNXM1 + MNXM1104823 + MNXM572 in the cytosol_1. MNXR190954_c1, encoded by HLX43_01395 and HLX43_01405.
- MNXM1104207 + MNXM452 => MNXM1 + MNXM1103302 + MNXM572 in the cytosol_1. MNXR190952_c1, encoded by HLX43_12155.
- MNXM252 + MNXM232 => MNXM235 + MNXM191 in the cytosol_1. MNXR97418_c1, encoded by HLX51_13980.
- H2O + MNXM730135 => MNXM1 + MNXM1104899 + MNXM962 in the cytosol_1. MNXR104901_c1, encoded by HLX43_08720 or HLX43_08725.
- MNXM1104899 + MNXM1101474 => MNXM1 + MNXM1102128 + MNXM1104391 in the cytosol_1. MNXR189586_c1, encoded by HLX43_08720.
- H2O + MNXM1103104 => MNXM158 + MNXM1108051 in the cytosol_1. MNXR173048_c1, encoded by HLX43_12495.
- MNXM1103104 + MNXM394 => MNXM1 + MNXM1104823 + MNXM152 in the cytosol_1. MNXR190950_c1, encoded by HLX43_00435 or HLX43_00890 or HLX43_03495 or HLX43_06905 or HLX43_07320.
- H2O + MNXM1103104 => MNXM158 + MNXM3548 in the cytosol_1. MNXR173147_c1, encoded by HLX43_14010.
- MNXM1104787 => MNXM435 + MNXM77 in the cytosol_1. MNXR191073_c1, encoded by HLX43_05965 or HLX43_07905.
- H2O + MNXM740943 => MNXM1 + MNXM9 + MNXM725992 in the cytosol_1. MNXR147494_c1, encoded by HLX43_13200.
- H2O + MNXM740943 => MNXM1 + MNXM9 + MNXM90562 in the cytosol_1. MNXR136187_c1, encoded by HLX43_15960.
- MNXM741334 + MNXM1106045 => H2O + MNXM729076 + MNXM738804 in the cytosol_1. MNXR145590_c1, encoded by HLX43_05605 or HLX43_08195 or HLX43_08935 or (HLX43_05605 and HLX43_08935).
- MNXM741334 + MNXM2245 => H2O + MNXM729076 + MNXM738804 in the cytosol_1. MNXR151715_c1, encoded by HLX43_08195.
- MNXM741334 + MNXM1103718 => H2O + MNXM729076 + MNXM360 in the cytosol_1. MNXR146346_c1, encoded by HLX43_01500.
- MNXM741334 + MNXM1101474 => H2O + MNXM729076 + MNXM452 in the cytosol_1. MNXR146350_c1, encoded by HLX43_01500.
- MNXM1104555 + MNXM741334 => MNXM1 + MNXM1103458 + MNXM726339 + MNXM729079 in the cytosol_1. MNXR145906_c1, encoded by HLX43_01085 or HLX43_10610 or HLX43_13210 or HLX43_13395.
- MNXM118 + MNXM1103325 => MNXM1 + MNXM124 + MNXM1101977 in the cytosol_1. MNXR190686_c1, encoded by HLX51_05690.
- MNXM1104679 + MNXM88341 => H2O + MNXM88338 in the cytosol_1. MNXR189592_c1_r, no gene assigned.
- MNXM1104679 + MNXM738662 => H2O + MNXM741013 in the cytosol_1. MNXR152207_c1_r, no gene assigned.
- H2O + MNXM741013 => MNXM1105731 + MNXM738656 in the cytosol_1. MNXR145563_c1, encoded by HLX43_10910 or HLX43_14760.
- MNXM1105731 + MNXM730139 => H2O + MNXM87121 in the cytosol_1. MNXR152195_c1, encoded by HLX43_10910 or HLX43_14760.
- MNXM1105731 => MNXM1105732 in the cytosol_1. MNXR95693_c1_r, encoded by HLX43_15335.
- MNXM1105731 + MNXM738656 => H2O + MNXM741013 in the cytosol_1. MNXR145563_c1_r, encoded by HLX43_10910 or HLX43_14760.
- H2O + MNXM741013 => MNXM1104679 + MNXM738662 in the cytosol_1. MNXR152207_c1, no gene assigned.
- H2O + MNXM738662 => MNXM1105731 + MNXM741015 in the cytosol_1. MNXR152199_c1, encoded by HLX43_03320.
- MNXM1105731 + MNXM741018 => H2O + MNXM738656 in the cytosol_1. MNXR152197_c1_r, encoded by HLX43_10910 or HLX43_14760.
- H2O + MNXM738656 => MNXM1105731 + MNXM741018 in the cytosol_1. MNXR152197_c1, encoded by HLX43_10910 or HLX43_14760.
- MNXM1105731 + MNXM741015 => H2O + MNXM738662 in the cytosol_1. MNXR152199_c1_r, encoded by HLX43_05105.
- MNXM1105731 + MNXM741015 => H2O + MNXM741018 in the cytosol_1. MNXR152205_c1_r, no gene assigned.
- H2O + MNXM741018 => MNXM1105731 + MNXM741015 in the cytosol_1. MNXR152205_c1, no gene assigned.
- MNXM1105731 + MNXM741020 => H2O + MNXM741015 in the cytosol_1. MNXR152209_c1_r, encoded by HLX43_01070 or HLX43_01085 or HLX43_15630.
- H2O + MNXM741015 => MNXM1105731 + MNXM741020 in the cytosol_1. MNXR152209_c1, no gene assigned.
- MNXM1105762 + MNXM1106007 => MNXM1 + MNXM1093479 + MNXM1105937 in the cytosol_1. MNXR192397_c1_r, encoded by HLX51_13125 and HLX51_10805 or HLX51_01090 and HLX51_12170 or HLX51_10900.
- MNXM1105762 + MNXM1105060 => MNXM114 + MNXM1105937 in the cytosol_1. MNXR192608_c1_r, encoded by HLX51_00250.
- MNXM1104631 + MNXM1105762 => MNXM1 + MNXM1092836 + MNXM1105937 in the cytosol_1. MNXR192175_c1_r, encoded by HLX51_11590.
- MNXM1105762 + MNXM1104633 => MNXM1 + MNXM1106160 + MNXM1105937 in the cytosol_1. MNXR192393_c1_r, encoded by HLX51_00250.
- MNXM1104711 => H2O + MNXM739105 in the cytosol_1. MNXR153437_c1, encoded by HLX43_05155 or HLX43_08820 or HLX43_12845.
- H2O + MNXM739105 => MNXM1104711 in the cytosol_1. MNXR153437_c1_r, encoded by HLX43_05155 or HLX43_08820 or HLX43_12845.
- MNXM735438 + MNXM162674 + MNXM1949 => MNXM1 + H2O + MNXM1105927 + MNXM726339 + MNXM69 in the cytosol_1. MNXR99494_c1, encoded by HLX43_13885.
- MNXM89661 => MNXM1107753 in the cytosol_1. MNXR191571_c1_r, encoded by HLX43_12295.
- MNXM89661 => H2O + MNXM1092518 in the cytosol_1. MNXR191427_c1_r, encoded by HLX43_09615.
- cpd90018 => MNXM11374 in the cytosol_1. rxn90105_c1, no gene assigned.
- MNXM11374 => cpd90018 in the cytosol_1. rxn90105_c1_r, no gene assigned.
- MNXM1105765 => MNXM731183 in the cytosol_1. MNXR188185_c1, encoded by HLX43_04190.
- MNXM731183 => MNXM1105765 in the cytosol_1. MNXR188185_c1_r, encoded by HLX43_04190.
- MNXM731183 => MNXM728682 in the cytosol_1. MNXR173214_c1_r, encoded by HLX43_00700 or HLX43_11730.
- MNXM728682 => MNXM731183 in the cytosol_1. MNXR173214_c1, encoded by HLX43_01035 or HLX43_04210.
- H2O + MNXM1104890 => MNXM1102128 + MNXM728682 in the cytosol_1. MNXR173580_c1, encoded by HLX43_04915 or HLX43_04920.
- MNXM1104890 + MNXM4356 => MNXM1102128 + MNXM14692 in the cytosol_1. MNXR112850_c1, encoded by HLX43_04230.
- MNXM529 => MNXM644 in the cytosol_1. MNXR97143_c1_r, encoded by HLX43_12575.
- MNXM644 => MNXM529 in the cytosol_1. MNXR97143_c1, encoded by HLX43_03380.
- MNXM738112 => H2O + MNXM737888 in the cytosol_1. MNXR111672_c1_r, encoded by HLX43_02745 or HLX43_11275.
- H2O + MNXM737888 => MNXM738112 in the cytosol_1. MNXR111672_c1, encoded by HLX43_02745 or HLX43_11275.
- MNXM729189 => H2O + MNXM728530 in the cytosol_1. MNXR147748_c1, encoded by HLX43_14235.
- H2O + MNXM728530 => MNXM729189 in the cytosol_1. MNXR147748_c1_r, encoded by HLX43_14235.
- MNXM1092490 => MNXM1108175 in the cytosol_1. MNXR157513_c1_r, encoded by HLX43_13530.
- MNXM3 + MNXM1108175 => MNXM1 + MNXM40333 + MNXM1106067 in the cytosol_1. MNXR192436_c1, encoded by HLX43_04915.
- MNXM731281 => MNXM146363 in the cytosol_1. MNXR134053_c1_r, encoded by HLX43_14545.
- MNXM731281 => MNXM5071 in the cytosol_1. MNXR173196_c1_r, encoded by HLX43_04190.
- MNXM5071 => MNXM731281 in the cytosol_1. MNXR173196_c1, encoded by HLX43_04190.
- MNXM1137717 => MNXM1105858 in the cytosol_1. MNXR195411_c1, encoded by HLX51_13125 and HLX51_10805 or HLX51_01090 and HLX51_12170 or HLX51_10900.
- H2O + MNXM1880 => MNXM422 in the cytosol_1. MNXR103470_c1_r, encoded by HLX43_00530.
- MNXM727528 => H2O + MNXM1212 in the cytosol_1. MNXR148517_c1, encoded by HLX43_00860 or HLX43_04200.
- H2O + MNXM1105905 => 2 MNXM1 + MNXM727276 + MNXM1105920 in the cytosol_1. MNXR173332_c1, encoded by HLX43_00395.
- MNXM1105905 => MNXM1 + H2O + MNXM1104781 in the cytosol_1. MNXR189353_c1_r, encoded by HLX43_04915.
- H2O + MNXM1104781 => MNXM726149 in the cytosol_1. MNXR151688_c1, encoded by HLX43_14555.
- H2O + MNXM726149 => MNXM1 + MNXM727276 + MNXM1105919 in the cytosol_1. MNXR151623_c1, encoded by HLX43_00435 or HLX43_00890 or HLX43_03495 or HLX43_06905 or HLX43_07320.
- MNXM726149 => H2O + MNXM1104781 in the cytosol_1. MNXR151688_c1_r, encoded by HLX43_04230.
- MNXM222 + MNXM2178 => MNXM558 + MNXM69 in the cytosol_1. MNXR100341_c1, encoded by HLX51_04545.
- H2O + MNXM91053 => 2 MNXM1 + MNXM66 + MNXM83847 in the cytosol_1. MNXR135844_c1, encoded by HLX51_08910 and HLX51_10945.
- MNXM1103718 + MNXM90512 => MNXM1 + MNXM11 + MNXM736327 in the cytosol_1. MNXR153305_c1, encoded by HLX51_00250.
- MNXM1103718 + MNXM90510 => MNXM1 + MNXM11 + MNXM736318 in the cytosol_1. MNXR153309_c1, encoded by HLX51_13210 and HLX51_07650 and HLX51_02785 and HLX51_14310 and HLX51_13265 and HLX51_03970 and HLX51_05775 and HLX51_08970.
- MNXM729261 + MNXM729350 => MNXM1 + MNXM727276 + MNXM1107828 in the cytosol_1. MNXR147580_c1, encoded by HLX43_09430.
- MNXM738571 + MNXM93813 => MNXM732994 + MNXM62358 in the cytosol_1. MNXR149196_c1, encoded by HLX43_02260.
- MNXM732994 + MNXM62358 => MNXM738571 + MNXM93813 in the cytosol_1. MNXR149196_c1_r, encoded by HLX43_09460.
- H2O + MNXM732308 => MNXM147789 in the cytosol_1. MNXR105198_c1_r, encoded by HLX43_06095.
- H2O + MNXM1106007 => MNXM1104724 in the cytosol_1. MNXR153432_c1_r, encoded by HLX43_12845.
- MNXM1104724 => H2O + MNXM1106007 in the cytosol_1. MNXR153432_c1, encoded by HLX43_12845.
- H2O + MNXM1104673 => MNXM1103908 in the cytosol_1. MNXR188239_c1_r, encoded by HLX43_03415 or HLX43_06135 or HLX43_06985.
- MNXM1103908 => H2O + MNXM1104673 in the cytosol_1. MNXR188239_c1, encoded by HLX43_03415 or HLX43_06135 or HLX43_06985.
- H2O + MNXM1103908 => 2 MNXM1 + MNXM727276 + MNXM872 in the cytosol_1. MNXR107991_c1, encoded by HLX43_12845.
- H2O + MNXM1103908 => 2 MNXM1 + MNXM727276 + MNXM872 in the cytosol_1. MNXR190438_c1, encoded by HLX43_02310 or HLX43_02315 or HLX43_02735 or HLX43_05135.
- MNXM1104531 => MNXM1104300 in the cytosol_1. MNXR145280_c1_r, encoded by HLX43_07940.
- MNXM1103428 + MNXM1107945 => MNXM1 + MNXM1104559 + MNXM1103932 in the cytosol_1. MNXR189916_c1, encoded by HLX43_05435 or HLX43_13755.
- MNXM735438 + MNXM730562 + MNXM162674 => MNXM1 + H2O + MNXM1105927 + MNXM726339 + MNXM1017 in the cytosol_1. MNXR99488_c1, encoded by HLX43_13885.
- MNXM735438 + MNXM162674 + MNXM11814 => MNXM1 + H2O + MNXM1105927 + MNXM726339 + MNXM8718 in the cytosol_1. MNXR99490_c1, encoded by HLX43_13885.
- MNXM735438 + MNXM1630 + MNXM162674 => MNXM1 + H2O + MNXM1105927 + MNXM734590 + MNXM726339 in the cytosol_1. MNXR99496_c1, encoded by HLX43_13885.
- MNXM735438 + MNXM162674 + MNXM1485 => MNXM1 + H2O + MNXM1105927 + MNXM726339 + MNXM736417 in the cytosol_1. MNXR99497_c1, encoded by HLX43_13885.
- H2O + MNXM735438 + MNXM289 => MNXM736417 + MNXM732620 + MNXM464 in the cytosol_1. MNXR168728_c1, encoded by HLX43_05895 or HLX43_06905 or HLX43_07480.
- H2O + MNXM735438 + MNXM731265 => MNXM729302 + MNXM732620 + MNXM1378 in the cytosol_1. MNXR145006_c1, no gene assigned.
- 1.5 MNXM735438 + MNXM351 => 3 H2O + MNXM1108136 in the cytosol_1. MNXR146109_c1, encoded by HLX43_07400.
- H2O + MNXM735438 + MNXM300 => MNXM736417 + MNXM29 + MNXM732620 in the cytosol_1. MNXR104272_c1, encoded by HLX43_05945.
- 2 H2O + MNXM735438 + MNXM1105965 => MNXM13 + MNXM738834 + MNXM732620 in the cytosol_1. MNXR146729_c1, encoded by HLX43_12085.
- H2O + MNXM738834 => MNXM1 + MNXM584 in the cytosol_1. MNXR95769_c1, encoded by HLX43_05685.
- MNXM735438 + 2 MNXM9868 => 2 MNXM1 + 2 MNXM107 + 2 MNXM398 in the cytosol_1. MNXR102013_c1, encoded by HLX43_14275.
- H2O + MNXM735438 + MNXM635 => MNXM729302 + MNXM732620 + MNXM1745 in the cytosol_1. MNXR95850_c1, encoded by HLX43_04985.
- H2O + MNXM735438 + MNXM806 => MNXM729302 + MNXM732620 + MNXM518 in the cytosol_1. MNXR104952_c1, encoded by HLX43_09525 or HLX43_10910.
- H2O + MNXM735438 + MNXM603 => MNXM729302 + MNXM732620 + MNXM479 in the cytosol_1. MNXR104996_c1, encoded by HLX43_04230.
- H2O + MNXM735438 + MNXM1106 => MNXM729302 + MNXM310 + MNXM732620 in the cytosol_1. MNXR95149_c1, encoded by HLX43_04915.
- H2O + MNXM735438 + MNXM31869 => MNXM729302 + MNXM732620 + MNXM1633 in the cytosol_1. MNXR94988_c1, encoded by HLX43_00435 or HLX43_00890 or HLX43_03495 or HLX43_06905 or HLX43_07320.
- H2O + MNXM735438 + MNXM660 => MNXM729302 + MNXM473 + MNXM732620 in the cytosol_1. MNXR102461_c1, encoded by HLX43_00370 or HLX43_01005 or HLX43_09685 or HLX43_12655.
- 3 MNXM735438 + 2 MNXM734792 => 3 MNXM732620 + MNXM7176 in the cytosol_1. MNXR134324_c1, encoded by HLX43_00435 or HLX43_00890 or HLX43_03495 or HLX43_06905 or HLX43_07320.
- H2O + MNXM735438 + MNXM357 => MNXM729302 + MNXM732620 + MNXM1057 in the cytosol_1. MNXR95082_c1, encoded by HLX43_00435 or HLX43_00620 or HLX43_00890 or HLX43_02155 or HLX43_02385 or HLX43_02740 or HLX43_03360 or HLX43_03415 or HLX43_03475 or HLX43_03495 or HLX43_04605 or HLX43_04840 or HLX43_04845 or HLX43_04850 or HLX43_04915 or HLX43_04920 or HLX43_06905 or HLX43_06960 or HLX43_06985 or HLX43_07320 or HLX43_07670 or HLX43_08395 or HLX43_08920 or HLX43_09735 or HLX43_11020 or HLX43_11280 or HLX43_11560 or HLX43_11825 or HLX43_12155 or HLX43_12310 or HLX43_12655 or HLX43_12780 or HLX43_12895 or HLX43_13200 or HLX43_15110 and HLX43_04165 or HLX43_05985 and HLX43_08785 or HLX43_15960 and HLX43_08810 and HLX43_12455 and HLX43_13045 and HLX43_15745 or HLX43_03280.
- H2O + MNXM735438 + MNXM31772 => MNXM732620 + MNXM255 + MNXM1633 in the cytosol_1. MNXR107825_c1, encoded by HLX43_08840.
- H2O + MNXM735438 + MNXM350 => MNXM729302 + MNXM732620 + MNXM736082 in the cytosol_1. MNXR94687_c1, encoded by HLX43_12845.
- H2O + MNXM735438 + MNXM1153 => MNXM729302 + MNXM732620 + MNXM1527 in the cytosol_1. MNXR95900_c1, encoded by HLX43_14800.
- H2O + MNXM735438 + MNXM205 => MNXM729302 + MNXM732620 + MNXM1401 in the cytosol_1. MNXR94989_c1, encoded by HLX43_04230.
- H2O + MNXM735438 + MNXM733449 => MNXM729302 + MNXM732620 + MNXM5416 in the cytosol_1. MNXR101554_c1, encoded by HLX43_04230.
- H2O + MNXM735438 + MNXM3848 => MNXM729302 + MNXM732620 + MNXM4183 in the cytosol_1. MNXR94931_c1, encoded by HLX43_00435 or HLX43_00890 or HLX43_03495 or HLX43_06905 or HLX43_07320.
- H2O + MNXM735438 + MNXM734923 => MNXM729302 + MNXM732620 + MNXM730543 in the cytosol_1. MNXR101405_c1, encoded by HLX43_00435 or HLX43_00620 or HLX43_00890 or HLX43_02155 or HLX43_02385 or HLX43_02740 or HLX43_03360 or HLX43_03415 or HLX43_03475 or HLX43_03495 or HLX43_04605 or HLX43_04840 or HLX43_04845 or HLX43_04850 or HLX43_04915 or HLX43_04920 or HLX43_06905 or HLX43_06960 or HLX43_06985 or HLX43_07320 or HLX43_07670 or HLX43_08395 or HLX43_08920 or HLX43_09735 or HLX43_11020 or HLX43_11280 or HLX43_11560 or HLX43_11825 or HLX43_12155 or HLX43_12310 or HLX43_12655 or HLX43_12780 or HLX43_12895 or HLX43_13200 or HLX43_15110 and HLX43_04165 or HLX43_05985 and HLX43_08785 or HLX43_15960 and HLX43_08810 and HLX43_12455 and HLX43_13045 and HLX43_15745 or HLX43_03280.
- H2O + MNXM1104631 => MNXM1104681 in the cytosol_1. MNXR153436_c1_r, encoded by HLX43_12845.
- MNXM1104681 => H2O + MNXM1104631 in the cytosol_1. MNXR153436_c1, encoded by HLX43_12845.
- H2O + MNXM1104555 => 2 MNXM1 + MNXM1103458 + MNXM58 in the cytosol_1. MNXR188613_c1, encoded by HLX43_13360.
- H2O + MNXM1104555 => MNXM9 + MNXM1103086 in the cytosol_1. MNXR190738_c1, no gene assigned.
- MNXM1104555 + MNXM741339 => MNXM1 + MNXM1103458 + MNXM726339 + MNXM729081 in the cytosol_1. MNXR145908_c1, no gene assigned.
- MNXM1091758 => H2O + MNXM1091994 in the cytosol_1. MNXR156097_c1_r, encoded by HLX43_12845.
- H2O + MNXM1091994 => MNXM1092436 in the cytosol_1. MNXR162526_c1_r, no gene assigned.
- MNXM1091809 => H2O + MNXM1093436 in the cytosol_1. MNXR156089_c1_r, encoded by HLX43_05155 or HLX43_08820.
- H2O + MNXM1093436 => MNXM1092449 in the cytosol_1. MNXR162518_c1_r, no gene assigned.
- MNXM1091802 => H2O + MNXM1093195 in the cytosol_1. MNXR156088_c1_r, encoded by HLX43_12845.
- H2O + MNXM1093195 => MNXM1092446 in the cytosol_1. MNXR162540_c1_r, encoded by HLX43_12840.
- MNXM731817 => MNXM123 + MNXM1108056 in the cytosol_1. MNXR146294_c1, encoded by HLX43_01555 and HLX43_01560 and HLX43_01565 and HLX43_05325.
- MNXM1108056 => MNXM9407 in the cytosol_1. MNXR192416_c1, no gene assigned.
- H2O + MNXM9407 => MNXM30887 in the cytosol_1. MNXR101756_c1, encoded by HLX43_10085.
- H2O + MNXM1104543 => 2 MNXM1 + MNXM728294 + MNXM373 in the cytosol_1. MNXR190946_c1, encoded by HLX43_12845 or HLX43_08820.
- MNXM1103718 + MNXM727502 => H2O + MNXM727218 + MNXM360 in the cytosol_1. MNXR104077_c1, encoded by HLX43_01495 or HLX43_02770 or HLX43_05605.
- MNXM1101474 + MNXM727502 => H2O + MNXM452 + MNXM727218 in the cytosol_1. MNXR104080_c1, encoded by HLX43_00335 or HLX43_11985.
- MNXM1103718 + MNXM90511 => MNXM1 + MNXM11 + MNXM736321 in the cytosol_1. MNXR153313_c1, encoded by HLX51_10110 or HLX51_06545 and HLX51_04650.
- H2O + MNXM820 => MNXM1 + MNXM159 + MNXM729302 + MNXM25 in the cytosol_1. MNXR104384_c1, encoded by HLX43_04850 or HLX43_11560.
- MNXM1105949 => MNXM1105950 in the cytosol_1. MNXR147943_c1, encoded by HLX43_03580.
- MNXM1105950 => MNXM1105949 in the cytosol_1. MNXR147943_c1_r, encoded by HLX43_13065.
- MNXM1137716 => MNXM1105858 in the cytosol_1. MNXR195410_c1_r, encoded by HLX51_04495.
- MNXM1101474 + MNXM1105057 => MNXM1 + MNXM1102128 + MNXM738283 in the cytosol_1. MNXR188393_c1, spontaneous (no gene).
- MNXM738283 => H2O + cpd90019 in the cytosol_1. rxn90109_c1, encoded by HLX43_14275.
- MNXM1101474 + MNXM1104207 => MNXM1 + MNXM1102128 + MNXM1103302 in the cytosol_1. MNXR189000_c1, encoded by HLX43_07090.
- MNXM1104207 + MNXM394 => MNXM1 + MNXM1103302 + MNXM152 in the cytosol_1. MNXR190948_c1, encoded by HLX43_10535.
- H2O + MNXM1103718 => MNXM1 + MNXM9 + MNXM1102191 in the cytosol_1. MNXR188539_c1, encoded by HLX43_03100.
- MNXM1103718 + MNXM1107945 => MNXM1 + MNXM1102191 + MNXM1103932 in the cytosol_1. MNXR189052_c1, encoded by HLX43_03105.
- H2O + MNXM448 => MNXM1105858 + MNXM1137670 in the cytosol_1. MNXR192042_c1, encoded by HLX43_04840.
- H2O + MNXM448 => MNXM1105856 + MNXM1105026 in the cytosol_1. MNXR173121_c1, encoded by HLX43_14275.
- MNXM1104453 + MNXM736126 => MNXM1 + MNXM11 + MNXM1103365 in the cytosol_1. MNXR152885_c1, encoded by HLX43_04205.
- MNXM1104453 + MNXM1156 => MNXM11 + MNXM3196 in the cytosol_1. MNXR190476_c1, encoded by HLX43_11540.
- MNXM1104453 + MNXM1413 => MNXM11 + MNXM6953 in the cytosol_1. MNXR111796_c1, encoded by HLX43_12465.
- MNXM1104453 + MNXM740930 => MNXM11 + MNXM5574 in the cytosol_1. MNXR146535_c1, encoded by HLX43_04230.
- MNXM1104453 + MNXM736127 => MNXM1 + MNXM11 + MNXM1103365 in the cytosol_1. MNXR152886_c1_r, encoded by HLX43_02785 or HLX43_03400 or HLX43_08175 or HLX43_09065.
- H2O + MNXM4928 => MNXM1 + MNXM727276 + MNXM1092438 in the cytosol_1. MNXR162543_c1, no gene assigned.
- H2O + MNXM817 => MNXM26 + MNXM741175 in the cytosol_1. MNXR95377_c1, encoded by HLX43_12295.
- MNXM732890 => MNXM728294 + MNXM147499 in the cytosol_1. MNXR101080_c1, encoded by HLX43_15110.
- MNXM729920 => MNXM1105999 in the cytosol_1. MNXR152761_c1_r, encoded by HLX43_00435 or HLX43_00890 or HLX43_03495 or HLX43_06905 or HLX43_07320.
- MNXM1104065 => MNXM1104944 in the cytosol_1. MNXR188639_c1_r, encoded by HLX43_07345.
- MNXM1104944 => MNXM1104065 in the cytosol_1. MNXR188639_c1, encoded by HLX43_10070 or HLX43_10080.
- H2O + MNXM90185 => MNXM1 + MNXM740692 + MNXM750 in the cytosol_1. MNXR99125_c1, encoded by HLX43_00640.
- MNXM1104633 => MNXM1106135 in the cytosol_1. MNXR190846_c1_r, encoded by HLX43_12845.
- H2O + MNXM1106135 => MNXM1 + MNXM727276 + MNXM1107900 in the cytosol_1. MNXR151192_c1, no gene assigned.
- H2O + MNXM1104633 => MNXM1106166 in the cytosol_1. MNXR192055_c1_r, encoded by HLX43_12845.
- MNXM1106166 => H2O + MNXM1104633 in the cytosol_1. MNXR192055_c1, encoded by HLX43_12845.
- MNXM728536 + MNXM731940 => MNXM13 + MNXM740696 + MNXM10116 in the cytosol_1. MNXR134955_c1, encoded by HLX51_03590.
- H2O + MNXM728618 => MNXM1 + MNXM1043 + MNXM740696 in the cytosol_1. MNXR150155_c1, no gene assigned.
- H2O + MNXM1104783 => MNXM1103315 in the cytosol_1. MNXR190956_c1_r, encoded by HLX43_12245.
- MNXM1103315 => H2O + MNXM1104783 in the cytosol_1. MNXR190956_c1, encoded by HLX43_05155 or HLX43_08820 or HLX43_12840 or HLX43_12845 or HLX43_13745.